EColiCore2 (ECC2) (klamt-lab/CommModelPy): Exchange and demand reactions
Organism: an organism or community that the file does not name
435 reactions.

Boundary reactions, internal_Species, leaves the system: p-Cresol; 5#-deoxyribose; S-Adenosyl-4-methylthio-2-oxobutanoate; (2R,4S)-2-methyl-2,3,3,4-tetrahydroxytetrahydrofuran; p-Cresol; 5#-deoxyribose; S-Adenosyl-4-methylthio-2-oxobutanoate; (2R,4S)-2-methyl-2,3,3,4-tetrahydroxytetrahydrofuran; p-Cresol; 5#-deoxyribose; S-Adenosyl-4-methylthio-2-oxobutanoate; (2R,4S)-2-methyl-2,3,3,4-tetrahydroxytetrahydrofuran.

Boundary reactions, exchange, closed by default: Exchange compartment metabolite r1p; Exchange compartment metabolite 4pasp; Exchange compartment metabolite hmbil; Exchange compartment metabolite iscssh; Exchange compartment metabolite dhgly; Exchange compartment metabolite fmn; Exchange compartment metabolite tyr__L; Exchange compartment metabolite prlp; Exchange compartment metabolite prbamp; Exchange compartment metabolite ribflv; Exchange compartment metabolite pydx5p; Exchange compartment metabolite orot5p; Exchange compartment metabolite 3c4mop; Exchange compartment metabolite udp; Exchange compartment metabolite actp; Exchange compartment metabolite dtbt; Exchange compartment metabolite bmoco1gdp; Exchange compartment metabolite glu5p; Exchange compartment metabolite ckdo; Exchange compartment metabolite nicrnt; Exchange compartment metabolite pro__L; Exchange compartment metabolite coa; Exchange compartment metabolite udcpp; Exchange compartment metabolite ara5p; Exchange compartment metabolite paps; Exchange compartment metabolite cyst__L; Exchange compartment metabolite hgmeACP; Exchange compartment metabolite gdp; Exchange compartment metabolite 1hdecg3p; Exchange compartment metabolite pep; Exchange compartment metabolite ctp; Exchange compartment metabolite 3php; Exchange compartment metabolite mal__L; Exchange compartment metabolite uama; Exchange compartment metabolite ipdp; Exchange compartment metabolite kdo8p; Exchange compartment metabolite xmp; Exchange compartment metabolite k; Exchange compartment metabolite uppg3; Exchange compartment metabolite flxso; Exchange compartment metabolite 23dhmp; Exchange compartment metabolite ACP; Exchange compartment metabolite lipidAds; Exchange compartment metabolite tdcoa; Exchange compartment metabolite leu__L; Exchange compartment metabolite amp; Exchange compartment metabolite hdd2coa; Exchange compartment metabolite mptamp; Exchange compartment metabolite mlthf; Exchange compartment metabolite 4c2me; Exchange compartment metabolite udcpdp; Exchange compartment metabolite accoa; Exchange compartment metabolite 2ohph; Exchange compartment metabolite 5aprbu; Exchange compartment metabolite glu1sa; Exchange compartment metabolite td2coa; Exchange compartment metabolite gly; Exchange compartment metabolite 8aonn; Exchange compartment metabolite sheme; Exchange compartment metabolite dctp; Exchange compartment metabolite glyc__R; Exchange compartment metabolite 3hmrsACP; Exchange compartment metabolite mthgxl; Exchange compartment metabolite 2mecdp; Exchange compartment metabolite 2dmmq8; Exchange compartment metabolite cpppg3; Exchange compartment metabolite glyc; Exchange compartment metabolite fadh2; Exchange compartment metabolite 3hddcoa; Exchange compartment metabolite pyr; Exchange compartment metabolite iscu__2fe2s; Exchange compartment metabolite aps; Exchange compartment metabolite hisp; Exchange compartment metabolite 26dap__M; Exchange compartment metabolite phpyr; Exchange compartment metabolite r5p; Exchange compartment metabolite 4ppcys; Exchange compartment metabolite skm; Exchange compartment metabolite acald; Exchange compartment metabolite nadh; Exchange compartment metabolite 3pg; Exchange compartment metabolite anth; Exchange compartment metabolite pmeACP; Exchange compartment metabolite adp; Exchange compartment metabolite pmtcoa; Exchange compartment metabolite ddcacoa; Exchange compartment metabolite ura; Exchange compartment metabolite chor; Exchange compartment metabolite val__L; Exchange compartment metabolite scl; Exchange compartment metabolite glu__D; Exchange compartment metabolite 3mob; Exchange compartment metabolite aspsa; Exchange compartment metabolite dd2coa; Exchange compartment metabolite nad; Exchange compartment metabolite murein5p5p; Exchange compartment metabolite dhptd; Exchange compartment metabolite cbp; Exchange compartment metabolite rhcys; Exchange compartment metabolite 3dhsk; Exchange compartment metabolite phe__L; Exchange compartment metabolite 5aop; Exchange compartment metabolite orn; Exchange compartment metabolite 2fe2s; Exchange compartment metabolite ppi; Exchange compartment metabolite ps161; Exchange compartment metabolite asn__L; Exchange compartment metabolite zn2; Exchange compartment metabolite 5caiz; Exchange compartment metabolite lys__L; Exchange compartment metabolite cdp; Exchange compartment metabolite dump; Exchange compartment metabolite gtp; Exchange compartment metabolite amet; Exchange compartment metabolite dmlz; Exchange compartment metabolite gmp; Exchange compartment metabolite moadcoo; Exchange compartment metabolite acon__C; Exchange compartment metabolite egmeACP; Exchange compartment metabolite indole; Exchange compartment metabolite pap; Exchange compartment metabolite epmeACP; Exchange compartment metabolite malcoa; Exchange compartment metabolite hdcoa; Exchange compartment metabolite 3htdcoa; Exchange compartment metabolite iscu__2fe2s2; Exchange compartment metabolite grdp; Exchange compartment metabolite skm5p; Exchange compartment metabolite cdpdhdec9eg; Exchange compartment metabolite oaa; Exchange compartment metabolite cpmp; Exchange compartment metabolite sl26da; Exchange compartment metabolite 6hmhpt; Exchange compartment metabolite pram; Exchange compartment metabolite 1hdec9eg3p; Exchange compartment metabolite trnaglu; Exchange compartment metabolite dgtp; Exchange compartment metabolite na1; Exchange compartment metabolite 23dhdp; Exchange compartment metabolite 4abz; Exchange compartment metabolite dad__5; Exchange compartment metabolite prbatp; Exchange compartment metabolite aacoa; Exchange compartment metabolite dhpt; Exchange compartment metabolite glyclt; Exchange compartment metabolite 2dda7p; Exchange compartment metabolite air; Exchange compartment metabolite gar; Exchange compartment metabolite phom; Exchange compartment metabolite 4adcho.

Boundary reactions, exchange, closed by default: Exchange compartment metabolite pser__L; Exchange compartment metabolite ser__L; Exchange compartment metabolite met__L; Exchange compartment metabolite ala__B; Exchange compartment metabolite icit; Exchange compartment metabolite iasp; Exchange compartment metabolite dad__2; Exchange compartment metabolite his__L; Exchange compartment metabolite 3hhdcoa; Exchange compartment metabolite akg; Exchange compartment metabolite 2pg; Exchange compartment metabolite lipidX; Exchange compartment metabolite octdp; Exchange compartment metabolite 3omrsACP; Exchange compartment metabolite flxr; Exchange compartment metabolite pphn; Exchange compartment metabolite dxyl5p; Exchange compartment metabolite dcamp; Exchange compartment metabolite fum; Exchange compartment metabolite iscs; Exchange compartment metabolite thf; Exchange compartment metabolite ade; Exchange compartment metabolite alaala; Exchange compartment metabolite 3ig3p; Exchange compartment metabolite acglu; Exchange compartment metabolite argsuc; Exchange compartment metabolite gam6p; Exchange compartment metabolite moadcosh; Exchange compartment metabolite iscu__4fe4s; Exchange compartment metabolite cl; Exchange compartment metabolite pa160; Exchange compartment metabolite cys__L; Exchange compartment metabolite ogmeACP; Exchange compartment metabolite 10fthf; Exchange compartment metabolite s7p; Exchange compartment metabolite sl2a6o; Exchange compartment metabolite ppp9; Exchange compartment metabolite 6pgl; Exchange compartment metabolite dtmp; Exchange compartment metabolite pran; Exchange compartment metabolite 3ohdcoa; Exchange compartment metabolite e4p; Exchange compartment metabolite xu5p__D; Exchange compartment metabolite dhf; Exchange compartment metabolite db4p; Exchange compartment metabolite orot; Exchange compartment metabolite uri; Exchange compartment metabolite pimACP; Exchange compartment metabolite kdolipid4; Exchange compartment metabolite btcoa; Exchange compartment metabolite mg2; Exchange compartment metabolite dpcoa; Exchange compartment metabolite cbasp; Exchange compartment metabolite pan4p; Exchange compartment metabolite pnto__R; Exchange compartment metabolite datp; Exchange compartment metabolite duri; Exchange compartment metabolite 3hocoa; Exchange compartment metabolite u23ga; Exchange compartment metabolite grxox; Exchange compartment metabolite fdp; Exchange compartment metabolite forBIO; Exchange compartment metabolite 2h3oppan; Exchange compartment metabolite kdo; Exchange compartment metabolite pant__R; Exchange compartment metabolite thr__L; Exchange compartment metabolite lipidA; Exchange compartment metabolite ppbng; Exchange compartment metabolite 2obut; Exchange compartment metabolite mpt; Exchange compartment metabolite pe161; Exchange compartment metabolite aicar; Exchange compartment metabolite 13dpg; Exchange compartment metabolite 3otdcoa; Exchange compartment metabolite 3c2hmp; Exchange compartment metabolite atp; Exchange compartment metabolite malcoame; Exchange compartment metabolite 2dmmql8; Exchange compartment metabolite 23dhmb; Exchange compartment metabolite 4ppan; Exchange compartment metabolite 2ippm; Exchange compartment metabolite ugmda; Exchange compartment metabolite frdp; Exchange compartment metabolite 34hpp; Exchange compartment metabolite hcys__L; Exchange compartment metabolite 2ddg6p; Exchange compartment metabolite arg__L; Exchange compartment metabolite ahdt; Exchange compartment metabolite dadp; Exchange compartment metabolite gmeACP; Exchange compartment metabolite 3odcoa; Exchange compartment metabolite dhor__S; Exchange compartment metabolite glu5sa; Exchange compartment metabolite mdhdhf; Exchange compartment metabolite btn; Exchange compartment metabolite ump; Exchange compartment metabolite g3p; Exchange compartment metabolite gthrd; Exchange compartment metabolite utp; Exchange compartment metabolite glx; Exchange compartment metabolite phthr; Exchange compartment metabolite pa161; Exchange compartment metabolite acser; Exchange compartment metabolite grxrd; Exchange compartment metabolite ca2; Exchange compartment metabolite 3c3hmp; Exchange compartment metabolite gthox; Exchange compartment metabolite 2cpr5p; Exchange compartment metabolite u3aga; Exchange compartment metabolite fe3; Exchange compartment metabolite q8; Exchange compartment metabolite 2dr1p; Exchange compartment metabolite dscl; Exchange compartment metabolite 5aizc; Exchange compartment metabolite mqn8; Exchange compartment metabolite ile__L; Exchange compartment metabolite ddca; Exchange compartment metabolite oc2coa; Exchange compartment metabolite fad; Exchange compartment metabolite palmACP; Exchange compartment metabolite damp; Exchange compartment metabolite f6p; Exchange compartment metabolite ahcys; Exchange compartment metabolite dann; Exchange compartment metabolite 4per; Exchange compartment metabolite trp__L; Exchange compartment metabolite dmpp; Exchange compartment metabolite 3ophb; Exchange compartment metabolite 2me4p; Exchange compartment metabolite 25drapp; Exchange compartment metabolite occoa; Exchange compartment metabolite citr__L; Exchange compartment metabolite mobd; Exchange compartment metabolite hdceap; Exchange compartment metabolite thmpp; Exchange compartment metabolite dha; Exchange compartment metabolite ps160; Exchange compartment metabolite dc2coa; Exchange compartment metabolite fpram; Exchange compartment metabolite glyc3p; Exchange compartment metabolite 5apru; Exchange compartment metabolite glu__L; Exchange compartment metabolite prpp; Exchange compartment metabolite uacgam; Exchange compartment metabolite dcacoa; Exchange compartment metabolite moadamp; Exchange compartment metabolite 2fe1s; Exchange compartment metabolite hco3; Exchange compartment metabolite h2; Exchange compartment metabolite adn.

Boundary reactions, exchange, closed by default: Exchange compartment metabolite alac__S; Exchange compartment metabolite 2oph; Exchange compartment metabolite thdp; Exchange compartment metabolite uaagmda; Exchange compartment metabolite 4mop; Exchange compartment metabolite 3dhq; Exchange compartment metabolite uagmda; Exchange compartment metabolite hdca; Exchange compartment metabolite hdeACP; Exchange compartment metabolite fgam; Exchange compartment metabolite ru5p__D; Exchange compartment metabolite pppg9; Exchange compartment metabolite dttp; Exchange compartment metabolite 3psme; Exchange compartment metabolite 2mahmp; Exchange compartment metabolite cit; Exchange compartment metabolite cmp; Exchange compartment metabolite prfp; Exchange compartment metabolite hom__L; Exchange compartment metabolite ala__D; Exchange compartment metabolite mql8; Exchange compartment metabolite hpmeACP; Exchange compartment metabolite hx2coa; Exchange compartment metabolite 25aics; Exchange compartment metabolite dnad; Exchange compartment metabolite mn2; Exchange compartment metabolite 3hdcoa; Exchange compartment metabolite cobalt2; Exchange compartment metabolite hxcoa; Exchange compartment metabolite acg5sa; Exchange compartment metabolite malACP; Exchange compartment metabolite 4fe4s; Exchange compartment metabolite succoa; Exchange compartment metabolite cdpdhdecg; Exchange compartment metabolite glxBIO; Exchange compartment metabolite 5mthf; Exchange compartment metabolite dtdp; Exchange compartment metabolite 3oddcoa; Exchange compartment metabolite q8h2; Exchange compartment metabolite pheme; Exchange compartment metabolite pe160; Exchange compartment metabolite kdo2lipid4; Exchange compartment metabolite hdcap; Exchange compartment metabolite gam1p; Exchange compartment metabolite dhap; Exchange compartment metabolite nadp; Exchange compartment metabolite uamag; Exchange compartment metabolite 3ohcoa; Exchange compartment metabolite ni2; Exchange compartment metabolite bmocogdp; Exchange compartment metabolite 4hbz; Exchange compartment metabolite asp__L; Exchange compartment metabolite uaccg; Exchange compartment metabolite bmoco; Exchange compartment metabolite acorn; Exchange compartment metabolite histd; Exchange compartment metabolite h2s; Exchange compartment metabolite 2p4c2me; Exchange compartment metabolite gcald; Exchange compartment metabolite h2mb4p; Exchange compartment metabolite uamr; Exchange compartment metabolite acg5p; Exchange compartment metabolite fprica; Exchange compartment metabolite 4r5au; Exchange compartment metabolite ddcaACP; Exchange compartment metabolite dhnpt; Exchange compartment metabolite 4mpetz; Exchange compartment metabolite gln__L; Exchange compartment metabolite glutrna; Exchange compartment metabolite ala__L; Exchange compartment metabolite 1pyr5c; Exchange compartment metabolite moco; Exchange compartment metabolite eig3p; Exchange compartment metabolite u3hga; Exchange compartment metabolite b2coa; Exchange compartment metabolite 6pgc; Exchange compartment metabolite nadph; Exchange compartment metabolite ugmd; Exchange compartment metabolite methf; Exchange compartment metabolite dhpmp; Exchange compartment metabolite ohpb; Exchange compartment metabolite acgam1p; Exchange compartment metabolite 26dap__LL; Exchange compartment metabolite pdx5p; Exchange compartment metabolite 4ampm; Exchange compartment metabolite 3hhcoa; Exchange compartment metabolite so3; Exchange compartment metabolite 3mop; Exchange compartment metabolite suchms; Exchange compartment metabolite 2ahbut; Exchange compartment metabolite thmmp; Exchange compartment metabolite 3hbcoa; Exchange compartment metabolite 2dhp; Exchange compartment metabolite 3oocoa; Exchange compartment metabolite g6p; Exchange compartment metabolite murein5px4p; Exchange compartment metabolite opmeACP; Exchange compartment metabolite hdcea; Exchange compartment metabolite iscu; Exchange compartment metabolite imp; Exchange compartment metabolite quln; Exchange compartment metabolite imacp; Exchange compartment metabolite 6hmhptpp.

Boundary reactions, exchange, enters the system: Exchange compartment metabolite o2; Exchange compartment metabolite fe2; Exchange compartment metabolite glc__D; Exchange compartment metabolite so4; Exchange compartment metabolite pi; Exchange compartment metabolite nh4; Exchange compartment metabolite cu2.

Boundary reactions, exchange, leaves the system: Exchange compartment metabolite 5drib; Exchange compartment metabolite succ; Exchange compartment metabolite meoh; Exchange compartment metabolite lac__D; Exchange compartment metabolite for; Exchange compartment metabolite ac; Exchange compartment metabolite amob; Exchange compartment metabolite etoh; Exchange compartment metabolite mththf; Exchange compartment metabolite 4crsol.

Boundary reactions, exchange, both ways: Exchange compartment metabolite h; Exchange compartment metabolite co2; Exchange compartment metabolite h2o.